One subsystem of SRR9205536.asm1 (Gibbons-Lab/2021_microbiome_course_data), a genome-scale metabolic model of an organism or community that the file does not name: 45 reactions and 28 genes.
The model file names no subsystems; reactions are grouped by the subsystem or pathway that their identifiers have in BiGG, VMH, KEGG or MetaCyc, so a group may be only a fragment of its pathway.

- (R)-3-Hydroxyoctanoyl-[acyl-carrier protein] -> H2O + Trans-Oct-2-enoyl-[acyl-carrier protein] in the cytosol. 3-hydroxyacyl-[acyl-carrier-protein] dehydratase (n-C8:0) (EC 2.3.1.-, 2.3.1.85, 2.3.1.86, 4.2.1.58, 4.2.1.59, 4.2.1.61), encoded by k141_42_10. KEGG R04537; MetaNetX MNXR94888.
- H+ + Nicotinamide adenine dinucleotide - reduced + Trans-Oct-2-enoyl-[acyl-carrier protein] -> Nicotinamide adenine dinucleotide + Octanoyl-ACP (n-C8:0ACP) in the cytosol. Enoyl-[acyl-carrier-protein] reductase (NADH) (n-C8:0) (EC 2.3.1.-), encoded by k141_9_13. MetaNetX MNXR97867.
- H2O + Octanoyl-ACP (n-C8:0ACP) -> Acyl carrier protein + H+ + Octanoate (n-C8:0) in the cytosol. Fatty-acyl-ACP hydrolase (EC 3.1.2.21), no gene assigned. MetaNetX MNXR99125.
- Acyl carrier protein + ATP + Tetradecenoate (n-C14:1) -> AMP + Diphosphate + Cis-tetradec-7-enoyl-[acyl-carrier protein] (n-C14:1) in the cytosol. Acyl-[acyl-carrier-protein] synthetase  (n-C14:1) (EC 6.2.1.20), encoded by k141_22_9 or k141_26_32. MetaNetX MNXR95141.
- Acyl carrier protein + ATP + Hexadecenoate (n-C16:1) -> AMP + Cis-hexadec-9-enoyl-[acyl-carrier protein] (n-C16:1) + Diphosphate in the cytosol. Acyl-[acyl-carrier-protein] synthetase  (n-C16:1), encoded by k141_22_9 or k141_26_32. MetaNetX MNXR95143.
- Acyl carrier protein + ATP + Dodecanoate (n-C12:0) -> AMP + Dodecanoyl-ACP (n-C12:0ACP) + Diphosphate in the cytosol. Acyl-[acyl-carrier-protein] synthetase  (n-C12:0) (EC 6.2.1.), encoded by k141_22_9 or k141_26_32. MetaNetX MNXR95146.
- Acyl carrier protein + ATP + Octanoate (n-C8:0) -> AMP + Octanoyl-ACP (n-C8:0ACP) + Diphosphate in the cytosol. Acyl-[acyl-carrier-protein] synthetase  (n-C8:0) (EC 6.2.1.), encoded by k141_22_9 or k141_26_32. MetaNetX MNXR95148.
- 2 D-Alanine + ATP <-> ADP + D-Alanyl-D-alanine + H+ + Phosphate in the cytosol. D-alanine-D-alanine ligase (reversible) (EC 6.3.2.4), encoded by k141_37_154 or k141_53_89. Rhea 11224, 11225; KEGG R01150; MetaNetX MNXR95678.
- D-Alanyl-D-alanine + ATP + UDP-N-acetylmuramoyl-L-alanyl-D-gamma-glutamyl-meso-2,6-diaminopimelate -> ADP + H+ + Phosphate + UDP-N-acetylmuramoyl-L-alanyl-D-glutamyl-meso-2,6-diaminopimeloyl-D-alanyl-D-alanine in the cytosol. UDP-N-acetylmuramoyl-L-alanyl-D-glutamyl-meso-2,6-diaminopimeloyl-D-alanyl-D-alanine synthetase (EC 6.3.2.10), encoded by k141_27_22. MetaNetX MNXR105094.
- Undecaprenyl phosphate + UDP-N-acetylmuramoyl-L-alanyl-D-glutamyl-meso-2,6-diaminopimeloyl-D-alanyl-D-alanine -> Undecaprenyl-diphospho-N-acetylmuramoyl-L-alanyl-D-glutamyl-meso-2,6-diaminopimeloyl-D-alanyl-D-alanine + UMP in the cytosol. Phospho-N-acetylmuramoyl-pentapeptide-transferase (meso-2,6-diaminopimelate) (EC 2.7.8.13), encoded by k141_19_180. MetaNetX MNXR102373.
- UDP-N-acetyl-D-glucosamine + Undecaprenyl-diphospho-N-acetylmuramoyl-L-alanyl-D-glutamyl-meso-2,6-diaminopimeloyl-D-alanyl-D-alanine -> H+ + Undecaprenyl-diphospho-N-acetylmuramoyl-(N-acetylglucosamine)-L-ala-D-glu-meso-2,6-diaminopimeloyl-D-ala-D-ala + UDP in the cytosol. UDP-N-acetylglucosamine-N-acetylmuramyl-(pentapeptide)pyrophosphoryl-undecaprenol N-acetylglucosamine transferase (EC 2.4.1.227), encoded by k141_37_214. Rhea 31227, 31228; KEGG R05032, R06174; MetaNetX MNXR139325.
- ATP [cytosol] + Coenzyme A [cytosol] + Decanoate (n-C10:0) [periplasm] + H+ [periplasm] -> AMP [cytosol] + Decanoyl-CoA (n-C10:0CoA) [cytosol] + H+ [cytosol] + Diphosphate [cytosol]. Fatty-acid-CoA ligase (decanoate transport via vectoral Co-A coupling), encoded by k141_26_32 or k141_53_180 or k141_5_173 or k141_66_59. MetaNetX MNXR99142.
- Decanoyl-CoA (n-C10:0CoA) + H2O -> Coenzyme A + Decanoate (n-C10:0) + H+ in the cytosol. Fatty-acid-CoA thioesterase (decanoate) (EC 3.1.2.2), no gene assigned. MetaNetX MNXR99127.
- ATP [cytosol] + Coenzyme A [cytosol] + Dodecanoate (n-C12:0) [periplasm] + H+ [periplasm] -> AMP [cytosol] + Dodecanoyl-CoA (n-C12:0CoA) [cytosol] + H+ [cytosol] + Diphosphate [cytosol]. Fatty-acid-CoA ligase (dodecanoate transport via vectoral Co-A coupling), encoded by k141_26_32 or k141_53_180 or k141_5_173 or k141_66_59. MetaNetX MNXR99144.
- Dodecanoyl-CoA (n-C12:0CoA) + H2O -> Coenzyme A + Dodecanoate (n-C12:0) + H+ in the cytosol. Fatty-acid-CoA thioesterase (dodecanoate) (EC 3.1.2.2), no gene assigned. MetaNetX MNXR99128.
- ATP [cytosol] + Coenzyme A [cytosol] + H+ [periplasm] + Tetradecanoate (n-C14:0) [periplasm] -> AMP [cytosol] + H+ [cytosol] + Diphosphate [cytosol] + Tetradecanoyl-CoA (n-C14:0CoA) [cytosol]. Fatty-acid-CoA ligase (tetradecanoate transport via vectoral Co-A coupling), encoded by k141_26_32 or k141_53_180 or k141_5_173 or k141_66_59. MetaNetX MNXR99147.
- H2O + Tetradecanoyl-CoA (n-C14:0CoA) -> Coenzyme A + H+ + Tetradecanoate (n-C14:0) in the cytosol. Fatty-acid-CoA thioesterase (tetradecanoate) (EC 3.1.2.2), no gene assigned. MetaNetX MNXR99129.
- ATP [cytosol] + Coenzyme A [cytosol] + H+ [periplasm] + Tetradecenoate (n-C14:1) [periplasm] -> AMP [cytosol] + H+ [cytosol] + Diphosphate [cytosol] + Tetradecenoyl-CoA (n-C14:1CoA) [cytosol]. Fatty-acid-CoA ligase (tetradecenoate transport via vectoral Co-A coupling), encoded by k141_26_32 or k141_53_180 or k141_5_173 or k141_66_59. MetaNetX MNXR99149.
- H2O + Tetradecenoyl-CoA (n-C14:1CoA) -> Coenzyme A + H+ + Tetradecenoate (n-C14:1) in the cytosol. Fatty-acid-CoA thioesterase (tetradecenoate), no gene assigned. MetaNetX MNXR99130.
- ATP [cytosol] + Coenzyme A [cytosol] + H+ [periplasm] + Hexadecanoate (n-C16:0) [periplasm] -> AMP [cytosol] + H+ [cytosol] + Palmitoyl-CoA (n-C16:0CoA) [cytosol] + Diphosphate [cytosol]. Fatty-acid-CoA ligase (hexadecanoate transport via vectoral Co-A coupling), encoded by k141_26_32 or k141_53_180 or k141_5_173 or k141_66_59. Rhea 51716, 51717; MetaNetX MNXR99155.
- H2O + Palmitoyl-CoA (n-C16:0CoA) -> Coenzyme A + H+ + Hexadecanoate (n-C16:0) in the cytosol. Fatty-acid-CoA thioesterase (hexadecanoate) (EC 3.1.2.2, 3.1.2.22), no gene assigned. Rhea 16645, 16646; KEGG R01274; MetaNetX MNXR99131.
- ATP [cytosol] + Coenzyme A [cytosol] + H+ [periplasm] + Hexadecenoate (n-C16:1) [periplasm] -> AMP [cytosol] + H+ [cytosol] + Hexadecenoyl-CoA (n-C16:1CoA) [cytosol] + Diphosphate [cytosol]. Fatty-acid-CoA ligase (hexadecenoate transport via vectoral Co-A coupling), encoded by k141_26_32 or k141_53_180 or k141_5_173 or k141_66_59. MetaNetX MNXR99158.
- H2O + Hexadecenoyl-CoA (n-C16:1CoA) -> Coenzyme A + H+ + Hexadecenoate (n-C16:1) in the cytosol. Fatty-acid-CoA thioesterase (hexadecenoate), no gene assigned. MetaNetX MNXR99132.
- ATP [cytosol] + Coenzyme A [cytosol] + H+ [periplasm] + Octadecanoate (n-C18:0) [periplasm] -> AMP [cytosol] + H+ [cytosol] + Diphosphate [cytosol] + Stearoyl-CoA (n-C18:0CoA) [cytosol]. Fatty-acid-CoA ligase (octadecanoate transport via vectoral Co-A coupling), encoded by k141_26_32 or k141_53_180 or k141_5_173 or k141_66_59. Rhea 51720, 51721; MetaNetX MNXR99167.
- H2O + Stearoyl-CoA (n-C18:0CoA) -> Coenzyme A + H+ + Octadecanoate (n-C18:0) in the cytosol. Fatty-acid-CoA thioesterase (octadecanoate) (EC 3.1.2.2), no gene assigned. Rhea 30139, 30140; KEGG R08174; MetaNetX MNXR99133.
- ATP [cytosol] + Coenzyme A [cytosol] + H+ [periplasm] + Octadecenoate (n-C18:1) [periplasm] -> AMP [cytosol] + H+ [cytosol] + Octadecenoyl-CoA (n-C18:1CoA) [cytosol] + Diphosphate [cytosol]. Fatty-acid-CoA ligase (octadecenoate transport via vectoral Co-A coupling), encoded by k141_26_32 or k141_53_180 or k141_5_173 or k141_66_59. MetaNetX MNXR99173.
- H2O + Octadecenoyl-CoA (n-C18:1CoA) -> Coenzyme A + H+ + Octadecenoate (n-C18:1) in the cytosol. Fatty-acid-CoA thioesterase (octadecenoate), no gene assigned. MetaNetX MNXR99134.
- ATP [cytosol] + Coenzyme A [cytosol] + H+ [periplasm] + Hexanoate (n-C6:0) [periplasm] -> AMP [cytosol] + H+ [cytosol] + Hexanoyl-CoA (n-C6:0CoA) [cytosol] + Diphosphate [cytosol]. Fatty-acid-CoA ligase (hexanoate transport via vectoral Co-A coupling), encoded by k141_26_32 or k141_53_180 or k141_5_173 or k141_66_59. MetaNetX MNXR99204.
- H2O + Hexanoyl-CoA (n-C6:0CoA) -> Coenzyme A + H+ + Hexanoate (n-C6:0) in the cytosol. Fatty-acid-CoA thioesterase (hexanoate), no gene assigned. MetaNetX MNXR99139.
- ATP [cytosol] + Coenzyme A [cytosol] + H+ [periplasm] + Octanoate (n-C8:0) [periplasm] -> AMP [cytosol] + H+ [cytosol] + Octanoyl-CoA (n-C8:0CoA) [cytosol] + Diphosphate [cytosol]. Fatty-acid-CoA ligase (octanoate transport via vectoral Co-A coupling), encoded by k141_26_32 or k141_53_180 or k141_5_173 or k141_66_59. Rhea 51824, 51825; MetaNetX MNXR99206.
- Acetyl-CoA + D-Glucosamine 1-phosphate -> N-Acetyl-D-glucosamine 1-phosphate + Coenzyme A + H+ in the cytosol. Glucosamine-1-phosphate N-acetyltransferase (EC 2.3.1.157, 2.3.1.4), encoded by k141_49_7. MetaNetX MNXR99841.
- N-Acetyl-D-glucosamine 1-phosphate + H+ + UTP -> Diphosphate + UDP-N-acetyl-D-glucosamine in the cytosol. UDP-N-acetylglucosamine diphosphorylase (EC 2.7.7.23), encoded by k141_49_7. MetaNetX MNXR105033.
- Phosphoenolpyruvate + UDP-N-acetyl-D-glucosamine -> Phosphate + UDP-N-acetyl-3-O-(1-carboxyvinyl)-D-glucosamine in the cytosol. UDP-N-acetylglucosamine 1-carboxyvinyltransferase (EC 2.5.1.7), encoded by k141_68_99. Rhea 18681, 18682; KEGG R00660; MetaNetX MNXR105032.
- H+ + Nicotinamide adenine dinucleotide phosphate - reduced + UDP-N-acetyl-3-O-(1-carboxyvinyl)-D-glucosamine -> Nicotinamide adenine dinucleotide phosphate + UDP-N-acetylmuramate in the cytosol. UDP-N-acetylenolpyruvoylglucosamine reductase (EC 1.3.1.98), encoded by k141_40_58. Rhea 12248, 12249; KEGG R03192; MetaNetX MNXR141027.
- L-Alanine + ATP + UDP-N-acetylmuramate -> ADP + H+ + Phosphate + UDP-N-acetylmuramoyl-L-alanine in the cytosol. UDP-N-acetylmuramoyl-L-alanine synthetase (EC 6.3.2.8), encoded by k141_37_213. Rhea 23372, 23373; KEGG R03193; MetaNetX MNXR141024.
- ATP + D-Glutamate + UDP-N-acetylmuramoyl-L-alanine -> ADP + H+ + Phosphate + UDP-N-acetylmuramoyl-L-alanyl-D-glutamate in the cytosol. UDP-N-acetylmuramoyl-L-alanyl-D-glutamate synthetase (EC 6.3.2.9), encoded by k141_19_179. Rhea 16429, 16430; KEGG R02783; MetaNetX MNXR105038.
- Meso-2,6-Diaminoheptanedioate + ATP + UDP-N-acetylmuramoyl-L-alanyl-D-glutamate -> ADP + H+ + Phosphate + UDP-N-acetylmuramoyl-L-alanyl-D-gamma-glutamyl-meso-2,6-diaminopimelate in the cytosol. UDP-N-acetylmuramoyl-L-alanyl-D-glutamyl-meso-2,6-diaminopimelate synthetase (EC 6.3.2.13), encoded by k141_19_181. MetaNetX MNXR105013.
- D-Glucose 1-phosphate + H+ + UTP -> Diphosphate + UDPglucose in the cytosol. UTP-glucose-1-phosphate uridylyltransferase (irreversible) (EC 2.7.7.64, 2.7.7.9), encoded by k141_74_1. Rhea 19889, 19890; KEGG R00289; MetaNetX MNXR143121.
- D-Fructose 6-phosphate + L-Glutamine -> D-Glucosamine 6-phosphate + L-Glutamate in the cytosol. Glutamine-fructose-6-phosphate transaminase (EC 2.6.1.16), encoded by k141_53_235. MetaNetX MNXR100107.
- D-Glucosamine 1-phosphate <-> D-Glucosamine 6-phosphate in the cytosol. Phosphoglucosamine mutase (EC 5.4.2.10), encoded by k141_53_231 or k141_53_65. Rhea 23424, 23425; KEGG R02060; MetaNetX MNXR102526.
- D-Glutamate <-> L-Glutamate in the cytosol. Glutamate racemase (EC 5.1.1.3), encoded by k141_13_136. Rhea 12813, 12814; KEGG R00260; MetaNetX MNXR100288.
- GDP + H+ + D-Mannose 1-phosphate -> GDP-D-mannose + Phosphate in the cytosol. Mannose-1-phosphate guanylyltransferase (GDP) (EC 2.7.7.22), encoded by k141_27_24 or k141_74_1. Rhea 12905, 12906; KEGG R00883; MetaNetX MNXR101376.
- H2O + 1D-myo-Inositol 1-phosphate -> Myo-Inositol + Phosphate in the cytosol. Myo-inositol 1-phosphatase (EC 3.1.3.25), encoded by k141_30_34 or k141_53_234. Rhea 27670, 27671; KEGG R01185; MetaNetX MNXR101570.
- H2O + Undecaprenyl diphosphate -> H+ + Phosphate + Undecaprenyl phosphate in the cytosol. Undecaprenyl-diphosphatase, encoded by k141_37_199 or k141_37_94. Rhea 17069, 17070; MetaNetX MNXR105042.
- H2O + Undecaprenyl diphosphate -> H+ + Phosphate + Undecaprenyl phosphate in the extracellular space. Undecaprenyl-diphosphatase (periplasm), encoded by k141_37_199. Rhea 17069, 17070; MetaNetX MNXR105042.

Genes: k141_42_10, k141_22_9, k141_26_32, k141_37_154, k141_53_89, k141_9_13, k141_53_180, k141_5_173, k141_66_59, k141_49_7, k141_74_1, k141_53_235, k141_13_136, k141_27_24, k141_30_34, k141_53_234, k141_19_180, k141_53_231, k141_53_65, k141_19_181, k141_68_99, k141_37_214, k141_19_179, k141_37_213, k141_40_58, k141_37_199, k141_37_94, k141_27_22

Subsystem: Cell Envelope Biosynthesis